One subsystem of Model Exported from COBRA Toolbox (hongzhonglu/yeast_GEM_multi_omics_analysis), a genome-scale metabolic model of Saccharomyces cerevisiae S288C: 71 reactions and 42 genes.

1. 3',5'-cyclic-nucleotide phosphodiesterase
   3',5'-cyclic dAMP + H2O → dAMP + H+  (cytoplasm)
   Genes: PDE2 [YOR360C]

2. 5'-nucleotidase (dAMP)
   dAMP + H2O → 2'-deoxyadenosine + phosphate  (cytoplasm)
   Genes: YGK1 [YGL101W] or YBR242W

3. deoxyadenylate kinase
   ATP + dAMP ⇌ ADP + dADP  (cytoplasm)
   Genes: FAP7 [YDL166C]

4. guanylate kinase (GMP:dATP)
   dATP + GMP ⇌ dADP + GDP  (cytoplasm)
   Genes: GUK1 [YDR454C]

5. nucleoside diphosphate kinase
   ATP + dADP → ADP + dATP  (cytoplasm)
   Genes: YNK1 [YKL067W]

6. dATP deamination
   dATP + H+ + H2O → ammonium + dITP  (cytoplasm)

7. nucleoside diphosphate kinase
   ATP + dIDP ⇌ ADP + dITP  (cytoplasm)
   Genes: YNK1 [YKL067W]

8. Inosine triphosphate pyrophosphatase (ITPase) (Inosine triphosphatase) (EC 3.6.1.9) (Hydroxylaminopurine sensitivity protein 1) (Non-canonical purine NTP pyrophosphatase) (Non-standard purine NTP pyrophosphatase) (Nucleoside-triphosphate diphosphatase) (Nucleoside-triphosphate pyrophosphatase) (NTPase)
   dATP + H2O → dAMP + diphosphate + H+  (cytoplasm)
   Genes: HAM1 [YJR069C]
   Note: added after new annotation (PR #142)

9. Endopolyphosphatase (EC 3.6.1.10) (Deoxyadenosine triphosphate phosphohydrolase) (dATP phosphohydrolase) (EC 3.6.1.-) (Exopolyphosphatase) (EC 3.6.1.11) (Phosphate metabolism protein 5)
   dATP + H2O → dADP + H+ + phosphate  (cytoplasm)
   Genes: PPN1 [YDR452W]
   Note: added after new annotation (PR #142)

10. dADP deamination
   dADP + H+ + H2O → ammonium + dIDP  (cytoplasm)

11. 3',5'-cyclic-nucleotide phosphodiesterase
   3',5'-cyclic IMP + H2O → H+ + IMP  (cytoplasm)
   Genes: PDE2 [YOR360C]

12. adenylosuccinate synthase
   GTP + IMP + L-aspartate → adenylo-succinate + GDP + 2 H+ + phosphate  (cytoplasm)
   Genes: ADE12 [YNL220W]

13. adenylosuccinate lyase
   adenylo-succinate ⇌ AMP + fumarate  (cytoplasm)
   Genes: ADE13 [YLR359W]

14. IMP dehydrogenase
   H2O + IMP + NAD → H+ + NADH + xanthosine-5-phosphate  (cytoplasm)
   Genes: IMD2 [YHR216W] or IMD3 [YLR432W] or IMD4 [YML056C]

15. GMP synthase
   ATP + H2O + L-glutamine + xanthosine-5-phosphate → AMP + diphosphate + GMP + 2 H+ + L-glutamate  (cytoplasm)
   Genes: GUA1 [YMR217W]

16. guanylate kinase
   ATP + GMP → ADP + GDP  (cytoplasm)
   Genes: GUK1 [YDR454C]

17. 5'-nucleotidase (XMP)
   H2O + xanthosine-5-phosphate → phosphate + xanthosine  (cytoplasm)

18. inosine monophosphate cyclohydrolase
   phosphoribosyl-formamido-carboxamide ⇌ H2O + IMP  (cytoplasm)
   Genes: ADE16 [YLR028C] or ADE17 [YMR120C]

19. 3',5'-cyclic-nucleotide phosphodiesterase
   3',5'-cyclic CMP + H2O → CMP + H+  (cytoplasm)
   Genes: PDE2 [YOR360C]

20. adenylate cyclase
   ATP → 3',5'-cyclic AMP + diphosphate  (cytoplasm)
   Genes: CYR1 [YJL005W]

21. 3',5'-cyclic-nucleotide phosphodiesterase
   3',5'-cyclic AMP + H2O → AMP + H+  (cytoplasm)
   Genes: PDE1 [YGL248W] or PDE2 [YOR360C]

22. adenylate kinase
   AMP + ATP → 2 ADP  (cytoplasm)
   Genes: FAP7 [YDL166C] or ADK1 [YDR226W]

23. ATP adenylyltransferase
   ADP + GTP + H+ → P1-(5'-adenosyl),P4-(5'-guanosyl) tetraphosphate + phosphate  (cytoplasm)
   Genes: APA1 [YCL050C]

24. ATP adenylyltransferase
   GDP + GTP + H+ → P(1),P(4)-bis(5'-guanosyl) tetraphosphate + phosphate  (cytoplasm)
   Genes: APA1 [YCL050C]

25. guanine phosphoribosyltransferase
   guanine + PRPP → diphosphate + GMP  (cytoplasm)
   Genes: HPT1 [YDR399W]

26. hypoxanthine phosphoribosyltransferase (Hypoxanthine)
   hypoxanthine + PRPP → diphosphate + IMP  (cytoplasm)
   Genes: HPT1 [YDR399W]

27. nucleoside diphosphate kinase
   ATP + GDP → ADP + GTP  (cytoplasm)
   Genes: YNK1 [YKL067W]

28. nucleoside triphosphatase
   GTP + H2O → GDP + H+ + phosphate  (cytoplasm)
   Genes: FUN12 [YAL035W] or DNM1 [YLL001W] or YND1 [YER005W]

29. nucleoside-diphosphatase (GDP), Golgi
   GDP + H2O → GMP + H+ + phosphate  (cytoplasm)
   Genes: GDA1 [YEL042W]

30. phosphoribosylpyrophosphate amidotransferase
   H2O + L-glutamine + PRPP → 5-phosphoribosylamine + diphosphate + L-glutamate  (cytoplasm)
   Genes: ADE4 [YMR300C]

31. phosphoribosylglycinamidine synthetase
   5-phosphoribosylamine + ATP + L-glycine → 5-phospho-ribosyl-glycineamide + ADP + H+ + phosphate  (cytoplasm)
   Genes: ADE57 [YGL234W]

32. glycinamide ribotide transformylase
   10-formyl-THF + 5-phospho-ribosyl-glycineamide → 5'-phosphoribosyl-N-formylglycineamide + H+ + THF  (cytoplasm)
   Genes: ADE8 [YDR408C]

33. 5'-phosphoribosylformyl glycinamidine synthetase
   5'-phosphoribosyl-N-formylglycineamide + ATP + H2O + L-glutamine → 5'-phosphoribosyl-N-formylglycineamidine + ADP + H+ + L-glutamate + phosphate  (cytoplasm)
   Genes: ADE6 [YGR061C]

34. phopshoribosylaminoimidazole synthetase
   5'-phosphoribosyl-N-formylglycineamidine + ATP → 5'-phosphoribosyl-5-aminoimidazole + ADP + H+ + phosphate  (cytoplasm)
   Genes: ADE57 [YGL234W]
   Note: MetaNetX ID curated (PR #220) | alternative MetaNetX ID MNXR108734 (PR #220) | model.S(601,678) curated (PR #222)

35. phosphoribosylaminoimidazole-carboxylase
   5'-phosphoribosyl-5-aminoimidazole + carbon dioxide → H+ + phosphoribosyl-carboxy-aminoimidazole  (cytoplasm)
   Genes: ADE2 [YOR128C]
   Note: alternative MetaNetX ID MNXR136160 (PR #220) | KEGG ID curated (PR #220) | alternative KEGG ID "R07404, R7405" (PR #220) | model.S(288,700) curated (PR #222) | model.S(324,700) curated (PR #222) | model.S(610,700) curated (PR #222) | model.S(1035,700) curated (PR #222)

36. phosphoribosyl amino imidazolesuccinocarbozamide synthetase
   ATP + L-aspartate + phosphoribosyl-carboxy-aminoimidazole → 5'-phosphoribosyl-4-(N-succinocarboxamide)-5-aminoimidazole + ADP + 2 H+ + phosphate  (cytoplasm)
   Genes: ADE1 [YAR015W]
   Note: model.S(601,697) curated (PR #222)

37. adenylosuccinate lyase (AICAR)
   5'-phosphoribosyl-4-(N-succinocarboxamide)-5-aminoimidazole → AICAR + fumarate  (cytoplasm)
   Genes: ADE13 [YLR359W]

38. phosphoribosylaminoimidazolecarboxamide formyltransferase
   10-formyl-THF + AICAR ⇌ phosphoribosyl-formamido-carboxamide + THF  (cytoplasm)
   Genes: ADE16 [YLR028C] or ADE17 [YMR120C]

39. ribonucleoside-triphosphate reductase (ATP)
   ATP + H+ + TRX1 → dATP + H2O + TRX1 disulphide  (cytoplasm)
   Genes: TRX2 [YGR209C]
   Note: alternative MetaNetX ID MNXR137376 (PR #220) | model.S(601,741) curated (PR #222)

40. ribonucleoside-triphosphate reductase (GTP)
   GTP + H+ + TRX1 → dGTP + H2O + TRX1 disulphide  (cytoplasm)
   Genes: TRX2 [YGR209C]
   Note: alternative MetaNetX ID MNXR137377 (PR #220) | model.S(601,743) curated (PR #222)

41. nucleoside-triphosphatase (dGTP)
   dGTP + H2O → dGDP + H+ + phosphate  (cytoplasm)

42. deoxyguanylate kinase (dGMP:ATP)
   ATP + dGMP ⇌ ADP + dGDP  (cytoplasm)
   Genes: GUK1 [YDR454C]

43. nucleoside diphosphate kinase
   ATP + dGDP → ADP + dGTP  (cytoplasm)
   Genes: YNK1 [YKL067W]

44. 2'-Deoxyguanosine 5'-triphosphate diphosphohydrolase
   dGTP + H2O → dGMP + diphosphate + H+  (cytoplasm)
   Genes: HAM1 [YJR069C]
   Note: added after new annotation (PR #142)

45. 5'-nucleotidase (dGMP)
   dGMP + H2O → 2'-deoxyguanosine + phosphate  (cytoplasm)
   Genes: YGK1 [YGL101W] or YBR242W

46. nucleoside-diphosphatase (dGDP)
   dGDP + H2O → dGMP + H+ + phosphate  (cytoplasm)

47. ribonucleotide reductase
   ADP + H+ + TRX1 → dADP + H2O + TRX1 disulphide  (cytoplasm)
   Genes: RNR1 [YER070W] or RNR4 [YGR180C] or RNR3 [YIL066C] or RNR2 [YJL026W]
   Note: alternative MetaNetX ID MNXR137337 (PR #220) | model.S(601,745) curated (PR #222)

48. ribonucleotide reductase
   ADP + H+ + TRX1 → dADP + H2O + TRX1 disulphide  (cytoplasm)
   Genes: RNR1 [YER070W] or RNR4 [YGR180C] or RNR3 [YIL066C] or RNR2 [YJL026W]
   Note: alternative MetaNetX ID MNXR137337 (PR #220) | model.S(607,746) curated (PR #222)

49. ribonucleotide reductase
   GDP + H+ + TRX1 → dGDP + H2O + TRX1 disulphide  (cytoplasm)
   Genes: RNR1 [YER070W] or RNR4 [YGR180C] or RNR3 [YIL066C] or RNR2 [YJL026W]
   Note: alternative MetaNetX ID MNXR137338 (PR #220) | model.S(601,749) curated (PR #222)

50. ribonucleotide reductase
   GDP + H+ + TRX1 → dGDP + H2O + TRX1 disulphide  (cytoplasm)
   Genes: RNR1 [YER070W] or RNR4 [YGR180C] or RNR3 [YIL066C] or RNR2 [YJL026W]
   Note: alternative MetaNetX ID MNXR137338 (PR #220) | model.S(607,750) curated (PR #222)

51. 5'-nucleotidase (AMP)
   AMP + H2O → adenosine + phosphate  (cytoplasm)

52. adenosine kinase
   adenosine + ATP → ADP + AMP + H+  (cytoplasm)
   Genes: ADO1 [YJR105W]

53. adenosine phosphorylase
   adenosine + phosphate ⇌ adenine + alpha-D-ribose 1-phosphate(2-)  (cytoplasm)
   Genes: PNP1 [YLR209C]
   Note: New rxns from databases curation (PR #304)

54. adenine phosphoribosyltransferase
   adenine + PRPP → AMP + diphosphate  (cytoplasm)
   Genes: APT2 [YDR441C] or APT1 [YML022W]

55. ATP deamination
   ATP + H+ + H2O → ammonium + ITP  (cytoplasm)

56. ADP deamination
   ADP + H+ + H2O → ammonium + IDP  (cytoplasm)

57. nucleoside diphosphate kinase
   ATP + IDP → ADP + ITP  (cytoplasm)
   Genes: YNK1 [YKL067W]

58. insosine kinase
   ATP + inosine → ADP + H+ + IMP  (cytoplasm)

59. ADP-ribose pyrophosphatase (EC 3.6.1.13) (ADP-ribose diphosphatase) (ADP-ribose phosphohydrolase) (Adenosine diphosphoribose pyrophosphatase) (ADPR-PPase)
   H2O + ADP-ribose ⇌ AMP + 2 H+ + D-ribofuranose 5-phosphate  (cytoplasm)
   Genes: YSA1 [YBR111C]
   Note: added after new annotation (PR #142)

60. nucleoside-triphosphate diphosphohydrolase
   H2O + ribonucleoside 5'-triphosphate → diphosphate + H+ + ribonucleoside 5'-phosphate  (cytoplasm)
   Genes: HAM1 [YJR069C]
   Note: added after new annotation (PR #142)

61. dTTP diphosphohydrolase
   dTTP + H2O → diphosphate + dTMP + H+  (cytoplasm)
   Genes: HAM1 [YJR069C]
   Note: added after new annotation (PR #142)

62. Inosine triphosphate pyrophosphatase (ITPase) (Inosine triphosphatase) (EC 3.6.1.9) (Hydroxylaminopurine sensitivity protein 1) (Non-canonical purine NTP pyrophosphatase) (Non-standard purine NTP pyrophosphatase) (Nucleoside-triphosphate diphosphatase) (Nucleoside-triphosphate pyrophosphatase) (NTPase)
   H2O + 2'-deoxyribonucleoside 5'-triphosphate ⇌ diphosphate + H+ + 2'-deoxyribonucleoside 5'-phosphate  (cytoplasm)
   Genes: HAM1 [YJR069C]
   Note: added after new annotation (PR #142)

63. Polyphosphate phosphohydrolase
   H2O + polyphosphate ⇌ H+ + 2 phosphate  (cytoplasm)
   Genes: PPX1 [YHR201C] or PPN1 [YDR452W]
   Note: added after new annotation (PR #142)

64. alkaline phosphatase
   H2O + guanosine 2'-monophosphate → guanosine + phosphate  (cytoplasm)

65. guanosine kinase
   ATP + guanosine → ADP + GMP + H+  (cytoplasm)

66. Guanosine 3'-phosphate phosphohydrolase
   H2O + 3'-GMP → guanosine + phosphate  (cytoplasm)

67. adenosine 3'-phosphate phosphohydrolase
   H2O + 3'-AMP → adenosine + phosphate  (cytoplasm)

68. Triphosphate phosphohydrolase
   H2O + triphosphate → diphosphate + phosphate  (cytoplasm)
   Genes: PPX1 [YHR201C] or PPN1 [YDR452W]

69. alkaline phosphatase
   adenosine 2'-phosphate + H2O → adenosine + phosphate  (cytoplasm)

70. guanylate cyclase
   GTP → 3',5'-cyclic GMP + diphosphate  (cytoplasm)
   Genes: CYR1 [YJL005W]
   Note: New rxns from databases curation (PR #304)

71. 3',5'-cyclic-nucleotide phosphodiesterase
   3',5'-cyclic GMP + H2O → GMP + H+  (cytoplasm)
   Genes: PDE2 [YOR360C]

Genes: PDE1, PDE2, ADE6, APT2, APT1, ADO1, CYR1, FAP7, ADK1, ADE13, ADE12, APA1, GUK1, ADE8, GUA1, HPT1, IMD2, IMD3, IMD4, ADE16, ADE17, YNK1, FUN12, DNM1, YND1, GDA1, ADE57, ADE1, ADE2, ADE4, TRX2, RNR1, RNR4, RNR3, RNR2, YGK1, YBR242W, YSA1, HAM1, PPX1, PPN1, PNP1

Subsystem: Purine metabolism